KBase model GCF_000195835.1: Glycerophospholipid metabolism
Organism: Mycobacterium tuberculosis variant bovis AF2122/97
99 reactions and 22 genes.
The model file names no subsystems; reactions are grouped by the subsystem or pathway that their identifiers have in BiGG, VMH, KEGG or MetaCyc, so a group may be only a fragment of its pathway.

1. Lysophospholipase L1 (2-acylglycerophosphoethanolamine, n-C16:1) (periplasm) (rxn08807_c0), EC 3.1.1.5
   H2O + 1-Acyl-sn-glycero-3-phosphoethanolamine hexadec-9-enoyl <-> H+ + Glycerophosphoethanolamine + hexadecenoate  (cytosol)
   Genes: Mb2879 and Mb0189

2. Lysophospholipase L2 (2-acylglycerophosphoethanolamine, n-C12:0) (rxn08838_c0), EC 3.1.1.5
   H2O + 2-Acyl-sn-glycero-3-phosphoethanolamine dodecanoyl <-> H+ + Glycerophosphoethanolamine + ddca  (cytosol)
   Genes: Mb2879 and Mb0189

3. Lysophospholipase L1 (2-acylglycerophosphoethanolamine, n-C18:1) (periplasm) (rxn08809_c0), EC 3.1.1.5
   H2O + L-2-Lysophosphatidylethanolamine <-> H+ + Glycerophosphoethanolamine + octadecenoate  (cytosol)
   Genes: Mb2879 and Mb0189

4. Lysophospholipase L2 (2-acylglycerophosphoethanolamine, n-C16:0) (rxn08841_c0), EC 3.1.1.5
   H2O + 2-Acyl-sn-glycero-3-phosphoethanolamine (n-C16:0) <-> H+ + Palmitate + Glycerophosphoethanolamine  (cytosol)
   Genes: Mb2879 and Mb0189

5. Lysophospholipase L1 (2-acylglycerophosphotidate, n-C16:0) (periplasm) (rxn08799_c0), EC 3.1.1.5
   H2O + 1-hexadecanoyl-sn-glycerol 3-phosphate <-> 2 H+ + Glycerol-3-phosphate + Palmitate  (cytosol)
   Genes: Mb2879 and Mb0189

6. Lysophospholipase L2 (2-acylglycerophosphotidate, n-C12:0) (rxn08817_c0), EC 3.1.1.5
   H2O + 2-dodecanoyl-sn-glycerol 3-phosphate <-> 2 H+ + Glycerol-3-phosphate + ddca  (cytosol)
   Genes: Mb2879 and Mb0189

7. Lysophospholipase L1 (2-acylglycerophosphotidate, n-C12:0) (periplasm) (rxn08796_c0), EC 3.1.1.5
   H2O + 1-dodecanoyl-sn-glycerol 3-phosphate <-> H+ + Glycerol-3-phosphate + ddca  (cytosol)
   Genes: Mb2879 and Mb0189

8. Lysophospholipase L2 (2-acylglycerophosphotidate, n-C18:1) (rxn08823_c0), EC 3.1.1.5
   H2O + 2-octadec-11-enoyl-sn-glycerol 3-phosphate <-> 2 H+ + Glycerol-3-phosphate + octadecenoate  (cytosol)
   Genes: Mb2879 and Mb0189

9. Lysophospholipase L1 (2-acylglycerophosphotidate, n-C18:1) (periplasm) (rxn08802_c0), EC 3.1.1.5
   H2O + 1-octadec-11-enoyl-sn-glycerol 3-phosphate <-> 2 H+ + Glycerol-3-phosphate + octadecenoate  (cytosol)
   Genes: Mb2879 and Mb0189

10. sn-Glycerol-3-phosphate:NADP+ 2-oxidoreductase (rxn00612_c0), EC 1.1.1.94
   NADP + Glycerol-3-phosphate <-> NADPH + H+ + Glycerone-phosphate  (cytosol)
   Genes: Mb0579c and Mb3006c
   KEGG R00844

11. sn-Glycerol-3-phosphate:NAD+ 2-oxidoreductase (rxn00611_c0), EC 1.1.1.8, 1.1.1.94
   NAD + Glycerol-3-phosphate <-> NADH + H+ + Glycerone-phosphate  (cytosol)
   Genes: Mb0579c and Mb3006c
   KEGG R00842

12. glycerol-3-phosphate acyltransferase (C18:0) (rxn08551_c0), EC 2.3.1.15
   H+ + Glycerol-3-phosphate + Octadecanoyl-ACP -> ACP + 1-octadecanoyl-sn-glycerol 3-phosphate  (cytosol)
   Genes: Mb2507c and Mb1577

13. Lysophospholipase L1 (2-acylglycerophosphotidate, n-C18:0) (periplasm) (rxn08801_c0), EC 3.1.1.5
   H2O + 1-octadecanoyl-sn-glycerol 3-phosphate <-> H+ + Glycerol-3-phosphate + ocdca  (cytosol)
   Genes: Mb2879 and Mb0189

14. Phosphatidylglycerol synthase (n-C16:0) (rxn09111_c0), EC 2.7.8.5
   Glycerol-3-phosphate + CDP-1,2-dihexadecanoylglycerol <-> CMP + Phosphatidylglycerophosphate dihexadecanoyl  (cytosol)
   Genes: Mb2767c and Mb2644c and Mb1853

15. Phosphatidylglycerol synthase (n-C18:1) (rxn09114_c0), EC 2.7.8.5
   Glycerol-3-phosphate + CDP-1,2-dioctadec-11-enoylglycerol <-> CMP + Phosphatidylglycerophosphate dioctadec-11-enoyl  (cytosol)
   Genes: Mb2767c and Mb2644c and Mb1853

16. Lysophospholipase L2 (2-acylglycerophosphotidate, n-C18:0) (rxn08822_c0), EC 3.1.1.5
   H2O + 2-octadecanoyl-sn-glycerol 3-phosphate <-> 2 H+ + Glycerol-3-phosphate + ocdca  (cytosol)
   Genes: Mb2879 and Mb0189

17. Lysophospholipase L2 (2-acylglycerophosphotidate, n-C16:1) (rxn08821_c0), EC 3.1.1.5
   H2O + 2-hexadec-9-enoyl-sn-glycerol 3-phosphate <-> 2 H+ + Glycerol-3-phosphate + hexadecenoate  (cytosol)
   Genes: Mb2879 and Mb0189

18. glycerol-3-phosphate acyltransferase (C12:0) (rxn08546_c0), EC 2.3.1.15
   Glycerol-3-phosphate + Dodecanoyl-ACP -> ACP + 1-dodecanoyl-sn-glycerol 3-phosphate  (cytosol)
   Genes: Mb2507c and Mb1577

19. 1-tetradecanoyl-sn-glycerol 3-phosphate O-acyltransferase (n-C12:0) (rxn08083_c0), EC 2.3.1.51
   H+ + Dodecanoyl-ACP + 1-dodecanoyl-sn-glycerol 3-phosphate -> ACP + 1,2-didodecanoyl-sn-glycerol 3-phosphate  (cytosol)
   Genes: Mb3844c and Mb3846c and Mb2204c and Mb3052c and Mb3845c and Mb2508c

20. CDP-diacylglycerol synthetase (n-C12:0) (rxn08306_c0), EC 2.7.7.41
   CTP + 1,2-didodecanoyl-sn-glycerol 3-phosphate <-> PPi + H+ + CDP-1,2-didodecanoylglycerol  (cytosol)
   Genes: Mb2905c

21. Phosphatidylserine syntase (n-C12:0) (rxn09205_c0), EC 2.7.8.8
   L-Serine + CDP-1,2-didodecanoylglycerol -> CMP + 2 H+ + phosphatidylserine didodecanoyl  (cytosol)
   Genes: Mb0444c

22. Phosphatidylserine decarboxylase (n-C12:0) (rxn09197_c0), EC 4.1.1.65
   2 H+ + phosphatidylserine didodecanoyl <-> CO2 + phosphatidylethanolamine didodecanoyl  (cytosol)
   Genes: Mb0445c

23. CDP-Diacylglycerol pyrophostatase (n-C12:0) (rxn08199_c0), EC 3.6.1.26
   H2O + CDP-1,2-didodecanoylglycerol -> CMP + H+ + 1,2-didodecanoyl-sn-glycerol 3-phosphate  (cytosol)
   Genes: Mb2311

24. Phosphatidylglycerol synthase (n-C12:0) (rxn09108_c0), EC 2.7.8.5
   Glycerol-3-phosphate + CDP-1,2-didodecanoylglycerol <-> CMP + Phosphatidylglycerophosphate didodecanoyl  (cytosol)
   Genes: Mb2767c and Mb2644c and Mb1853

25. Phosphatidylglycerol synthase (n-C18:0) (rxn09113_c0), EC 2.7.8.5
   Glycerol-3-phosphate + CDP-1,2-dioctadecanoylglycerol <-> CMP + Phosphatidylglycerophosphate dioctadecanoyl  (cytosol)
   Genes: Mb2767c and Mb1853 and Mb2644c

26. phosphatidylglycerol phosphate phosphatase (n-C18:0) (rxn09106_c0), EC 3.1.3.27
   H2O + Phosphatidylglycerophosphate dioctadecanoyl -> Phosphate + H+ + Phosphatidylglycerol dioctadecanoyl  (cytosol)

27. Lysophospholipase L2 (2-acylglycerophosphotidate, n-C16:0) (rxn08820_c0), EC 3.1.1.5
   H2O + 2-hexadecanoyl-sn-glycerol 3-phosphate <-> 2 H+ + Glycerol-3-phosphate + Palmitate  (cytosol)
   Genes: Mb2879 and Mb0189

28. glycerol-3-phosphate acyltransferase (C14:0) (rxn08547_c0), EC 2.3.1.15
   Glycerol-3-phosphate + Myristoyl-ACP -> ACP + 1-tetradecanoyl-sn-glycerol 3-phosphate  (cytosol)
   Genes: Mb2507c and Mb1577

29. 1-tetradecanoyl-sn-glycerol 3-phosphate O-acyltransferase (n-C14:0) (rxn08084_c0), EC 2.3.1.51
   H+ + Myristoyl-ACP + 1-tetradecanoyl-sn-glycerol 3-phosphate -> ACP + 1,2-ditetradecanoyl-sn-glycerol 3-phosphate  (cytosol)
   Genes: Mb3844c and Mb2204c and Mb3846c and Mb3052c and Mb3845c and Mb2508c

30. CDP-diacylglycerol synthetase (n-C14:0) (rxn08307_c0), EC 2.7.7.41
   CTP + 1,2-ditetradecanoyl-sn-glycerol 3-phosphate <-> PPi + H+ + CDP-1,2-ditetradecanoylglycerol  (cytosol)
   Genes: Mb2905c

31. Phosphatidylserine syntase (n-C14:0) (rxn09206_c0), EC 2.7.8.8
   L-Serine + CDP-1,2-ditetradecanoylglycerol -> CMP + 2 H+ + phosphatidylserine ditetradecanoyl  (cytosol)
   Genes: Mb0444c

32. Phosphatidylserine decarboxylase (n-C14:0) (rxn09198_c0), EC 4.1.1.65
   2 H+ + phosphatidylserine ditetradecanoyl <-> CO2 + phosphatidylethanolamine ditetradecanoyl  (cytosol)
   Genes: Mb0445c

33. CDP-Diacylglycerol pyrophostatase (n-C14:0) (rxn08200_c0), EC 3.6.1.26
   H2O + CDP-1,2-ditetradecanoylglycerol -> CMP + H+ + 1,2-ditetradecanoyl-sn-glycerol 3-phosphate  (cytosol)
   Genes: Mb2311

34. Phosphatidylglycerol synthase (n-C14:0) (rxn09109_c0), EC 2.7.8.5
   Glycerol-3-phosphate + CDP-1,2-ditetradecanoylglycerol <-> CMP + Phosphatidylglycerophosphate ditetradecanoyl  (cytosol)
   Genes: Mb2767c and Mb1853 and Mb2644c

35. Lysophospholipase L1 (2-acylglycerophosphotidate, n-C14:0) (periplasm) (rxn08797_c0), EC 3.1.1.5
   H2O + 1-tetradecanoyl-sn-glycerol 3-phosphate <-> H+ + Glycerol-3-phosphate + Myristic acid  (cytosol)
   Genes: Mb2879 and Mb0189

36. glycerol-3-phosphate acyltransferase (C18:1) (rxn08552_c0), EC 2.3.1.15
   2 H+ + Glycerol-3-phosphate + Octadecenoyl-ACP -> ACP + 1-octadec-11-enoyl-sn-glycerol 3-phosphate  (cytosol)
   Genes: Mb2507c and Mb1577

37. 1-octadec-7-enoyl-sn-glycerol 3-phosphate O-acyltransferase (n-C18:1) (rxn08089_c0), EC 2.3.1.51
   H+ + Octadecenoyl-ACP + 1-octadec-11-enoyl-sn-glycerol 3-phosphate -> ACP + 1,2-dioctadec-11-enoyl-sn-glycerol 3-phosphate  (cytosol)
   Genes: Mb3844c and Mb3846c and Mb2204c and Mb3052c and Mb3845c and Mb2508c

38. CDP-diacylglycerol synthetase (n-C18:1) (rxn08312_c0), EC 2.7.7.41
   CTP + 1,2-dioctadec-11-enoyl-sn-glycerol 3-phosphate <-> PPi + H+ + CDP-1,2-dioctadec-11-enoylglycerol  (cytosol)
   Genes: Mb2905c

39. CDP-Diacylglycerol pyrophostatase (n-C18:1) (rxn08205_c0), EC 3.6.1.26
   H2O + CDP-1,2-dioctadec-11-enoylglycerol -> CMP + H+ + 1,2-dioctadec-11-enoyl-sn-glycerol 3-phosphate  (cytosol)
   Genes: Mb2311

40. Phosphatidylserine syntase (n-C18:1) (rxn09211_c0), EC 2.7.8.8
   L-Serine + CDP-1,2-dioctadec-11-enoylglycerol -> CMP + 2 H+ + phosphatidylserine dioctadec-11-enoyl  (cytosol)
   Genes: Mb0444c

41. Phosphatidylserine decarboxylase (n-C18:1) (rxn09203_c0), EC 4.1.1.65
   2 H+ + phosphatidylserine dioctadec-11-enoyl <-> CO2 + phosphatidylethanolamine dioctadec-11-enoyl  (cytosol)
   Genes: Mb0445c

42. Phosphatidylglycerol synthase (n-C14:1) (rxn09110_c0), EC 2.7.8.5
   Glycerol-3-phosphate + CDP-1,2-ditetradec-7-enoylglycerol <-> CMP + Phosphatidylglycerophosphate ditetradec-7-enoyl  (cytosol)
   Genes: Mb2767c and Mb1853 and Mb2644c

43. Lysophospholipase L2 (2-acylglycerophosphotidate, n-C14:0) (rxn08818_c0), EC 3.1.1.5
   H2O + 2-tetradecanoyl-sn-glycerol 3-phosphate <-> 2 H+ + Glycerol-3-phosphate + Myristic acid  (cytosol)
   Genes: Mb2879 and Mb0189

44. glycerol-3-phosphate acyltransferase (C14:1) (rxn08548_c0), EC 2.3.1.15
   2 H+ + Glycerol-3-phosphate + Tetradecenoyl-ACP -> ACP + 1-tetradec-7-enoyl-sn-glycerol 3-phosphate  (cytosol)
   Genes: Mb2507c and Mb1577

45. Lysophospholipase L1 (2-acylglycerophosphotidate, n-C14:1) (periplasm) (rxn08798_c0), EC 3.1.1.5
   H2O + 1-tetradec-7-enoyl-sn-glycerol 3-phosphate -> 2 H+ + Glycerol-3-phosphate + tetradecenoate  (cytosol)
   Genes: Mb2879 and Mb0189

46. glycerol-3-phosphate acyltransferase (C16:1) (rxn08550_c0), EC 2.3.1.15
   2 H+ + Glycerol-3-phosphate + Hexadecenoyl-ACP -> ACP + 1-hexadec-9-enoyl-sn-glycerol 3-phosphate  (cytosol)
   Genes: Mb2507c and Mb1577

47. 1-hexadec-7-enoyl-sn-glycerol 3-phosphate O-acyltransferase (n-C16:1) (rxn08087_c0), EC 2.3.1.51
   H+ + Hexadecenoyl-ACP + 1-hexadec-9-enoyl-sn-glycerol 3-phosphate -> ACP + 1,2-dihexadec-9-enoyl-sn-glycerol 3-phosphate  (cytosol)
   Genes: Mb3844c and Mb2204c and Mb3846c and Mb3052c and Mb3845c and Mb2508c

48. CDP-diacylglycerol synthetase (n-C16:1) (rxn08310_c0), EC 2.7.7.41
   CTP + 1,2-dihexadec-9-enoyl-sn-glycerol 3-phosphate <-> PPi + H+ + CDP-1,2-dihexadec-9-enoylglycerol  (cytosol)
   Genes: Mb2905c

49. Phosphatidylserine syntase (n-C16:1) (rxn09209_c0), EC 2.7.8.8
   L-Serine + CDP-1,2-dihexadec-9-enoylglycerol -> CMP + 2 H+ + phosphatidylserine dihexadec-9-enoyl  (cytosol)
   Genes: Mb0444c

50. Phosphatidylserine decarboxylase (n-C16:1) (rxn09201_c0), EC 4.1.1.65
   2 H+ + phosphatidylserine dihexadec-9-enoyl <-> CO2 + phosphatidylethanolamine dihexadec-9enoyl  (cytosol)
   Genes: Mb0445c

51. CDP-Diacylglycerol pyrophostatase (n-C16:1) (rxn08203_c0), EC 3.6.1.26
   H2O + CDP-1,2-dihexadec-9-enoylglycerol -> CMP + H+ + 1,2-dihexadec-9-enoyl-sn-glycerol 3-phosphate  (cytosol)
   Genes: Mb2311

52. Phosphatidylglycerol synthase (n-C16:1) (rxn09112_c0), EC 2.7.8.5
   Glycerol-3-phosphate + CDP-1,2-dihexadec-9-enoylglycerol <-> CMP + Phosphatidylglycerophosphate dihexadec-9-enoyl  (cytosol)
   Genes: Mb2767c and Mb1853 and Mb2644c

53. Lysophospholipase L1 (2-acylglycerophosphotidate, n-C16:1) (periplasm) (rxn08800_c0), EC 3.1.1.5
   H2O + 1-hexadec-9-enoyl-sn-glycerol 3-phosphate <-> 2 H+ + Glycerol-3-phosphate + hexadecenoate  (cytosol)
   Genes: Mb2879 and Mb0189

54. glycerol-3-phosphate acyltransferase (C16:0) (rxn08549_c0), EC 2.3.1.15
   2 H+ + Glycerol-3-phosphate + Palmitoyl-ACP -> ACP + 1-hexadecanoyl-sn-glycerol 3-phosphate  (cytosol)
   Genes: Mb2507c and Mb1577

55. 1-hexadecanoyl-sn-glycerol 3-phosphate O-acyltransferase (n-C16:0) (rxn08086_c0), EC 2.3.1.51
   H+ + Palmitoyl-ACP + 1-hexadecanoyl-sn-glycerol 3-phosphate -> ACP + 1,2-dihexadecanoyl-sn-glycerol 3-phosphate  (cytosol)
   Genes: Mb3844c and Mb2204c and Mb3846c and Mb3052c and Mb3845c and Mb2508c

56. CDP-diacylglycerol synthetase (n-C16:0) (rxn08309_c0), EC 2.7.7.41
   CTP + 1,2-dihexadecanoyl-sn-glycerol 3-phosphate <-> PPi + H+ + CDP-1,2-dihexadecanoylglycerol  (cytosol)
   Genes: Mb2905c

57. CDP-Diacylglycerol pyrophostatase (n-C16:0) (rxn08202_c0), EC 3.6.1.26
   H2O + CDP-1,2-dihexadecanoylglycerol -> CMP + H+ + 1,2-dihexadecanoyl-sn-glycerol 3-phosphate  (cytosol)
   Genes: Mb2311

58. Phosphatidylserine syntase (n-C16:0) (rxn09208_c0), EC 2.7.8.8
   L-Serine + CDP-1,2-dihexadecanoylglycerol -> CMP + 2 H+ + phosphatidylserine dihexadecanoyl  (cytosol)
   Genes: Mb0444c

59. Phosphatidylserine decarboxylase (n-C16:0) (rxn09200_c0), EC 4.1.1.65
   2 H+ + phosphatidylserine dihexadecanoyl <-> CO2 + phosphatidylethanolamine dihexadecanoyl  (cytosol)
   Genes: Mb0445c

60. CTP:sn-glycerol-3-phosphate cytidylyltransferase (rxn00621_c0), EC 2.7.7.39
   CTP + Glycerol-3-phosphate -> PPi + CDPglycerol  (cytosol)
   KEGG R00856

61. Lysophospholipase L1 (2-acylglycerophosphoglycerol, n-C16:1) (periplasm) (rxn08814_c0), EC 3.1.1.5
   H2O + 1-Acyl-sn-glycero-3-phosphoglycerol hexadec-9-enoyl <-> H+ + Glycerophosphoglycerol + hexadecenoate  (cytosol)
   Genes: Mb2879 and Mb0189

62. Glycerophosphodiester phosphodiesterase (Glycerophosphoglycerol) (rxn08669_c0), EC 3.1.4.46
   H2O + Glycerophosphoglycerol -> H+ + Glycerol-3-phosphate + Glycerol  (cytosol)
   Genes: Mb0325c and Mb2300c and Mb3872c

63. Lysophospholipase L2 (2-acylglycerophosphoglycerol, n-C12:0) (rxn08845_c0), EC 3.1.1.5
   H2O + 2-Acyl-sn-glycero-3-phosphoglycerol dodecanoyl <-> H+ + ddca + Glycerophosphoglycerol  (cytosol)
   Genes: Mb2879 and Mb0189

64. Lysophospholipase L1 (2-acylglycerophosphoethanolamine, n-C12:0) (periplasm) (rxn08803_c0), EC 3.1.1.5
   H2O + 1-Acyl-sn-glycero-3-phosphoethanolamine dodecanoyl <-> H+ + Glycerophosphoethanolamine + ddca  (cytosol)
   Genes: Mb2879 and Mb0189

65. Lysophospholipase L2 (2-acylglycerophosphoethanolamine, n-C18:1) (rxn08844_c0), EC 3.1.1.5
   H2O + 2-Acyl-sn-glycero-3-phosphoethanolamine octadec-11-enoyl <-> H+ + Glycerophosphoethanolamine + octadecenoate  (cytosol)
   Genes: Mb2879 and Mb0189

66. Lysophospholipase L2 (2-acylglycerophosphoethanolamine, n-C14:0) (rxn08839_c0), EC 3.1.1.5
   H2O + 2-Acyl-sn-glycero-3-phosphoethanolamine tetradecanoyl <-> H+ + Glycerophosphoethanolamine + Myristic acid  (cytosol)
   Genes: Mb2879 and Mb0189

67. Lysophospholipase L2 (2-acylglycerophosphoethanolamine, n-C18:0) (rxn08843_c0), EC 3.1.1.5
   H2O + 2-Acyl-sn-glycero-3-phosphoethanolamine (n-C18:0) <-> H+ + Glycerophosphoethanolamine + ocdca  (cytosol)
   Genes: Mb2879 and Mb0189

68. Lysophospholipase L1 (2-acylglycerophosphoethanolamine, n-C14:0) (periplasm) (rxn08804_c0), EC 3.1.1.5
   H2O + 1-Acyl-sn-glycero-3-phosphoethanolamine tetradecanoyl <-> H+ + Glycerophosphoethanolamine + Myristic acid  (cytosol)
   Genes: Mb2879 and Mb0189

69. sn-Glycero-3-phosphoethanolamine glycerophosphohydrolase (rxn01073_c0), EC 3.1.4.2, 3.1.4.46
   H2O + Glycerophosphoethanolamine -> H+ + Glycerol-3-phosphate + Aminoethanol  (cytosol)
   Genes: Mb0325c and Mb2300c and Mb3872c
   KEGG R01470

70. Lysophospholipase L1 (2-acylglycerophosphoethanolamine, n-C16:0) (periplasm) (rxn08806_c0), EC 3.1.1.5
   H2O + 1-Acyl-sn-glycero-3-phosphoethanolamine hexadecanoyl <-> H+ + Palmitate + Glycerophosphoethanolamine  (cytosol)
   Genes: Mb2879 and Mb0189

71. Lysophospholipase L1 (2-acylglycerophosphoglycerol, n-C16:0) (periplasm) (rxn08813_c0), EC 3.1.1.5
   H2O + 1-Acyl-sn-glycero-3-phosphoglycerol hexadecanoyl <-> H+ + Palmitate + Glycerophosphoglycerol  (cytosol)
   Genes: Mb2879 and Mb0189

72. Lysophospholipase L2 (2-acylglycerophosphoglycerol, n-C16:0) (rxn08848_c0), EC 3.1.1.5
   H2O + 2-Acyl-sn-glycero-3-phosphoglycerol hexadecanoyl <-> H+ + Palmitate + Glycerophosphoglycerol  (cytosol)
   Genes: Mb2879 and Mb0189

73. Lysophospholipase L1 (2-acylglycerophosphoglycerol, n-C18:0) (periplasm) (rxn08815_c0), EC 3.1.1.5
   H2O + 1-Acyl-sn-glycero-3-phosphoglycerol octadecanoyl <-> H+ + ocdca + Glycerophosphoglycerol  (cytosol)
   Genes: Mb2879 and Mb0189

74. Lysophospholipase L2 (2-acylglycerophosphoglycerol, n-C18:0) (rxn08850_c0), EC 3.1.1.5
   H2O + 2-Acyl-sn-glycero-3-phosphoglycerol octadecanoyl <-> H+ + ocdca + Glycerophosphoglycerol  (cytosol)
   Genes: Mb2879 and Mb0189

75. Lysophospholipase L1 (2-acylglycerophosphoglycerol, n-C14:1) (periplasm) (rxn08812_c0), EC 3.1.1.5
   H2O + 1-Acyl-sn-glycero-3-phosphoglycerol tetradec-7-enoyl <-> H+ + Glycerophosphoglycerol + tetradecenoate  (cytosol)
   Genes: Mb2879 and Mb0189

76. Lysophospholipase L2 (2-acylglycerophosphoglycerol, n-C14:0) (rxn08846_c0), EC 3.1.1.5
   H2O + 2-Acyl-sn-glycero-3-phosphoglycerol tetradecanoyl <-> H+ + Glycerophosphoglycerol + Myristic acid  (cytosol)
   Genes: Mb2879 and Mb0189

77. Lysophospholipase L2 (2-acylglycerophosphoglycerol, n-C18:1) (rxn08851_c0), EC 3.1.1.5
   H2O + 2-Acyl-sn-glycero-3-phosphoglycerol octadec-11-enoyl <-> H+ + Glycerophosphoglycerol + octadecenoate  (cytosol)
   Genes: Mb2879 and Mb0189

78. Lysophospholipase L1 (2-acylglycerophosphoglycerol, n-C12:0) (periplasm) (rxn08810_c0), EC 3.1.1.5
   H2O + 1-Acyl-sn-glycero-3-phosphoglycerol dodecanoyl <-> H+ + ddca + Glycerophosphoglycerol  (cytosol)
   Genes: Mb2879 and Mb0189

79. Lysophospholipase L1 (2-acylglycerophosphoglycerol, n-C14:0) (periplasm) (rxn08811_c0), EC 3.1.1.5
   H2O + 1-Acyl-sn-glycero-3-phosphoglycerol tetradecanoyl <-> H+ + Glycerophosphoglycerol + Myristic acid  (cytosol)
   Genes: Mb2879 and Mb0189

80. Lysophospholipase L1 (2-acylglycerophosphoglycerol, n-C18:1) (periplasm) (rxn08816_c0), EC 3.1.1.5
   H2O + 1-Acyl-sn-glycero-3-phosphoglycerol octadec-11-enoyl <-> H+ + Glycerophosphoglycerol + octadecenoate  (cytosol)
   Genes: Mb2879 and Mb0189

81. Lysophospholipase L2 (2-acylglycerophosphoglycerol, n-C16:1) (rxn08849_c0), EC 3.1.1.5
   H2O + 2-Acyl-sn-glycero-3-phosphoglycerol hexadec-9-enoyl <-> H+ + Glycerophosphoglycerol + hexadecenoate  (cytosol)
   Genes: Mb2879 and Mb0189

82. Lysophospholipase L2 (2-acylglycerophosphoethanolamine, n-C16:1) (rxn08842_c0), EC 3.1.1.5
   H2O + 2-Acyl-sn-glycero-3-phosphoethanolamine hexadec-9-enoyl <-> H+ + Glycerophosphoethanolamine + hexadecenoate  (cytosol)
   Genes: Mb2879 and Mb0189

83. Lysophospholipase L1 (2-acylglycerophosphoethanolamine, n-C14:1) (periplasm) (rxn08805_c0), EC 3.1.1.5
   H2O + 1-Acyl-sn-glycero-3-phosphoethanolamine tetradec-7-enoyl <-> H+ + Glycerophosphoethanolamine + tetradecenoate  (cytosol)
   Genes: Mb2879 and Mb0189

84. 1-tetradec-7-enoyl-sn-glycerol 3-phosphate O-acyltransferase (n-C14:1) (rxn08085_c0), EC 2.3.1.51
   H+ + Tetradecenoyl-ACP + 1-tetradec-7-enoyl-sn-glycerol 3-phosphate -> ACP + 1,2-ditetradec-7-enoyl-sn-glycerol 3-phosphate  (cytosol)
   Genes: Mb3844c and Mb3846c and Mb2204c and Mb3052c and Mb3845c and Mb2508c

85. CDP-diacylglycerol synthetase (n-C14:1) (rxn08308_c0), EC 2.7.7.41
   CTP + 1,2-ditetradec-7-enoyl-sn-glycerol 3-phosphate <-> PPi + H+ + CDP-1,2-ditetradec-7-enoylglycerol  (cytosol)
   Genes: Mb2905c

86. CDP-Diacylglycerol pyrophostatase (n-C14:1) (rxn08201_c0), EC 3.6.1.26
   H2O + CDP-1,2-ditetradec-7-enoylglycerol -> CMP + H+ + 1,2-ditetradec-7-enoyl-sn-glycerol 3-phosphate  (cytosol)
   Genes: Mb2311

87. Phosphatidylserine syntase (n-C14:1) (rxn09207_c0), EC 2.7.8.8
   L-Serine + CDP-1,2-ditetradec-7-enoylglycerol -> CMP + 2 H+ + phosphatidylserine ditetradec-7-enoyl  (cytosol)
   Genes: Mb0444c

88. Phosphatidylserine decarboxylase (n-C14:1) (rxn09199_c0), EC 4.1.1.65
   2 H+ + phosphatidylserine ditetradec-7-enoyl <-> CO2 + phosphatidylethanolamine ditetradec-7-enoyl  (cytosol)
   Genes: Mb0445c

89. 1-octadecanoyl-sn-glycerol 3-phosphate O-acyltransferase (n-C18:0) (rxn08088_c0), EC 2.3.1.51
   2 H+ + Octadecanoyl-ACP + 1-octadecanoyl-sn-glycerol 3-phosphate -> ACP + 1,2-dioctadecanoyl-sn-glycerol 3-phosphate  (cytosol)
   Genes: Mb3844c and Mb2204c and Mb3846c and Mb3052c and Mb3845c and Mb2508c

90. CDP-diacylglycerol synthetase (n-C18:0) (rxn08311_c0), EC 2.7.7.41
   CTP + 1,2-dioctadecanoyl-sn-glycerol 3-phosphate <-> PPi + H+ + CDP-1,2-dioctadecanoylglycerol  (cytosol)
   Genes: Mb2905c

91. Phosphatidylserine syntase (n-C18:0) (rxn09210_c0), EC 2.7.8.8
   L-Serine + CDP-1,2-dioctadecanoylglycerol -> CMP + 2 H+ + phosphatidylserine dioctadecanoyl  (cytosol)
   Genes: Mb0444c

92. Phosphatidylserine decarboxylase (n-C18:0) (rxn09202_c0), EC 4.1.1.65
   2 H+ + phosphatidylserine dioctadecanoyl <-> CO2 + phosphatidylethanolamine dioctadecanoyl  (cytosol)
   Genes: Mb0445c

93. CDP-Diacylglycerol pyrophostatase (n-C18:0) (rxn08204_c0), EC 3.6.1.26
   H2O + CDP-1,2-dioctadecanoylglycerol -> CMP + H+ + 1,2-dioctadecanoyl-sn-glycerol 3-phosphate  (cytosol)
   Genes: Mb2311

94. diacylglycerol kinase (n-C18:0) (rxn08299_c0), EC 2.7.1.107
   ADP + 1,2-dioctadecanoyl-sn-glycerol 3-phosphate -> ATP + 1,2-Diacyl-sn-glycerol dioctadecanoyl  (cytosol)

95. sn-Glycero-3-phosphocholine glycerophosphohydrolase (rxn00758_c0), EC 3.1.4.2, 3.1.4.46
   H2O + Glycerophosphocholine -> H+ + Glycerol-3-phosphate + Choline  (cytosol)
   Genes: Mb0325c and Mb2300c and Mb3872c
   KEGG R01030

96. Lysophospholipase L2 (2-acylglycerophosphoglycerol, n-C14:1) (rxn08847_c0), EC 3.1.1.5
   H2O + 2-Acyl-sn-glycero-3-phosphoglycerol tetradec-7-enoyl -> H+ + Glycerophosphoglycerol + tetradecenoate  (cytosol)
   Genes: Mb2879 and Mb0189

97. Lysophospholipase L2 (2-acylglycerophosphoethanolamine, n-C14:1) (rxn08840_c0), EC 3.1.1.5
   H2O + 2-Acyl-sn-glycero-3-phosphoethanolamine tetradec-7-enoyl -> H+ + Glycerophosphoethanolamine + tetradecenoate  (cytosol)
   Genes: Mb2879 and Mb0189

98. Lysophospholipase L1 (2-acylglycerophosphoethanolamine, n-C18:0) (periplasm) (rxn08808_c0), EC 3.1.1.5
   H2O + H+ + L-2-Lysophosphatidylethanolamine -> Glycerophosphoethanolamine + ocdca  (cytosol)
   Genes: Mb2879 and Mb0189

99. Lysophospholipase L2 (2-acylglycerophosphotidate, n-C14:1) (rxn08819_c0), EC 3.1.1.5
   H2O + 2-tetradec-7-enoyl-sn-glycerol 3-phosphate -> 2 H+ + Glycerol-3-phosphate + tetradecenoate  (cytosol)
   Genes: Mb2879 and Mb0189

Genes: Mb2879, Mb0189, Mb3844c, Mb2204c, Mb3846c, Mb3052c, Mb3845c, Mb2508c, Mb2905c, Mb0444c, Mb0325c, Mb2300c, Mb3872c, Mb2311, Mb0445c, Mb0579c, Mb3006c, Mb2507c, Mb1577, Mb2767c, Mb2644c, Mb1853